Pathway: Purine metabolism - Escherichia coli O157:H7 EDL933 (EHEC)
KEGG pathway ece00230
Organism: Escherichia coli O157:H7 EDL933 (EHEC) (Prokaryotes > Bacteria > Enterobacteria > Escherichia)
Genes are placed on KEGG's reference pathway by orthology. The organism may not use every step.
Class: Metabolism > Nucleotide metabolism

De novo purine biosynthesis, PRPP + glutamine => IMP (module M00048, complete in this genome):
(1) 5-Phospho-alpha-D-ribose 1-diphosphate + L-Glutamine => 5-Phosphoribosylamine. 5-Phosphoribosylamine + Diphosphate + L-Glutamate <=> L-Glutamine + 5-Phospho-alpha-D-ribose 1-diphosphate + H2O (R01072, EC 2.4.2.14). Catalysed by amidophosphoribosyltransferase: purF (Z3574).
(2) 5-Phosphoribosylamine => 5'-Phosphoribosylglycinamide. ATP + 5-Phosphoribosylamine + Glycine <=> ADP + Orthophosphate + 5'-Phosphoribosylglycinamide (R04144, EC 6.3.4.13). Catalysed by phosphoribosylamine---glycine ligase: purD (Z5582).
(3) 5'-Phosphoribosylglycinamide => 5'-Phosphoribosyl-N-formylglycinamide. 10-Formyltetrahydrofolate + 5'-Phosphoribosylglycinamide <=> Tetrahydrofolate + 5'-Phosphoribosyl-N-formylglycinamide (R04325, EC 2.1.2.2). Catalysed by phosphoribosylglycinamide formyltransferase 1: purN (Z3763). Alternatively: Formate + ATP + 5'-Phosphoribosylglycinamide <=> ADP + Orthophosphate + 5'-Phosphoribosyl-N-formylglycinamide (R06974, EC 6.3.1.21). Catalysed by phosphoribosylglycinamide formyltransferase 2: purT (Z2901).
(4) 5'-Phosphoribosyl-N-formylglycinamide => 2-(Formamido)-N1-(5'-phosphoribosyl)acetamidine. ATP + 5'-Phosphoribosyl-N-formylglycinamide + L-Glutamine + H2O <=> ADP + Orthophosphate + 2-(Formamido)-N1-(5'-phosphoribosyl)acetamidine + L-Glutamate (R04463, EC 6.3.5.3). Catalysed by phosphoribosylformylglycinamidine synthase: purL (Z3835).
(5) 2-(Formamido)-N1-(5'-phosphoribosyl)acetamidine => Aminoimidazole ribotide. ATP + 2-(Formamido)-N1-(5'-phosphoribosyl)acetamidine <=> ADP + Orthophosphate + Aminoimidazole ribotide (R04208, EC 6.3.3.1). Catalysed by phosphoribosylformylglycinamidine cyclo-ligase: purM (Z3762).
(6) Aminoimidazole ribotide => 5-Carboxyamino-1-(5-phospho-D-ribosyl)imidazole. ATP + Aminoimidazole ribotide + HCO3- <=> ADP + Orthophosphate + 5-Carboxyamino-1-(5-phospho-D-ribosyl)imidazole (R07404, EC 6.3.4.18). Catalysed by 5-(carboxyamino)imidazole ribonucleotide synthase: purK (Z0677).
(7) 5-Carboxyamino-1-(5-phospho-D-ribosyl)imidazole <=> 1-(5-Phospho-D-ribosyl)-5-amino-4-imidazolecarboxylate (R07405, EC 5.4.99.18). Catalysed by 5-(carboxyamino)imidazole ribonucleotide mutase: purE (Z0678).
(8) 1-(5-Phospho-D-ribosyl)-5-amino-4-imidazolecarboxylate <=> 1-(5'-Phosphoribosyl)-5-amino-4-(N-succinocarboxamide)-imidazole. ATP + 1-(5-Phospho-D-ribosyl)-5-amino-4-imidazolecarboxylate + L-Aspartate <=> ADP + Orthophosphate + 1-(5'-Phosphoribosyl)-5-amino-4-(N-succinocarboxamide)-imidazole (R04591, EC 6.3.2.6). Catalysed by phosphoribosylaminoimidazole-succinocarboxamide synthase: purC (Z3735).
(9) 1-(5'-Phosphoribosyl)-5-amino-4-(N-succinocarboxamide)-imidazole <=> 1-(5'-Phosphoribosyl)-5-amino-4-imidazolecarboxamide. 1-(5'-Phosphoribosyl)-5-amino-4-(N-succinocarboxamide)-imidazole <=> Fumarate + 1-(5'-Phosphoribosyl)-5-amino-4-imidazolecarboxamide (R04559, EC 4.3.2.2). Catalysed by adenylosuccinate lyase: purB (Z1860).
(10) 1-(5'-Phosphoribosyl)-5-amino-4-imidazolecarboxamide => 1-(5'-Phosphoribosyl)-5-formamido-4-imidazolecarboxamide. 10-Formyltetrahydrofolate + 1-(5'-Phosphoribosyl)-5-amino-4-imidazolecarboxamide <=> Tetrahydrofolate + 1-(5'-Phosphoribosyl)-5-formamido-4-imidazolecarboxamide (R04560, EC 2.1.2.3). Catalysed by phosphoribosylaminoimidazolecarboxamide formyltransferase / IMP cyclohydrolase: purH (Z5583).
(11) 1-(5'-Phosphoribosyl)-5-formamido-4-imidazolecarboxamide <=> IMP. IMP + H2O <=> 1-(5'-Phosphoribosyl)-5-formamido-4-imidazolecarboxamide (R01127, EC 3.5.4.10). Catalysed by phosphoribosylaminoimidazolecarboxamide formyltransferase / IMP cyclohydrolase: purH.

Adenine ribonucleotide degradation, AMP => Urate (module M00958, complete in this genome):
(1) AMP => IMP. Reaction R00181. No gene is listed for this step.
(2) IMP => Inosine. IMP + H2O <=> Inosine + Orthophosphate (R01126, EC 3.1.3.5, 3.1.3.-). Catalysed by 5'-nucleotidase: nagD (Z0822); 5'/3'-nucleotidase: surE (Z4052); 5'-nucleotidase / UDP-sugar diphosphatase: ushA (Z0599); GMP/IMP 5'-nucleotidase: yrfG (Z4753).
(3) From the substrate of step 1: AMP => Adenosine. AMP + H2O <=> Adenosine + Orthophosphate (R00183, EC 3.1.3.5). Catalysed by 5'-nucleotidase: nagD; 5'/3'-nucleotidase: surE; 5'-nucleotidase / UDP-sugar diphosphatase: ushA.
(4) Adenosine => Inosine. Adenosine + H2O <=> Inosine + Ammonia (R01560, EC 3.5.4.4). Catalysed by adenosine deaminase: add (Z2628); purine-nucleoside/S-methyl-5'-thioadenosine phosphorylase / adenosine deaminase: yfiH (Z3887).
(5) Inosine <=> Hypoxanthine. Inosine + Orthophosphate <=> Hypoxanthine + alpha-D-Ribose 1-phosphate (R01863, EC 2.4.2.1). Catalysed by purine-nucleoside phosphorylase: deoD (Z5986); purine-nucleoside/S-methyl-5'-thioadenosine phosphorylase / adenosine deaminase: yfiH; purine/pyrimidine-nucleoside phosphorylase: yaiE (Z0487).
(6) Hypoxanthine => Xanthine. Hypoxanthine + NAD+ + H2O <=> Xanthine + NADH + H+ (R01768, EC 1.17.1.4). Catalysed by xanthine dehydrogenase molybdenum-binding subunit: Z4205; xanthine dehydrogenase YagR molybdenum-binding subunit: yagR (Z0350); xanthine dehydrogenase YagS FAD-binding subunit: yagS (Z0351); xanthine dehydrogenase FAD-binding subunit: ygeT (Z4206); xanthine dehydrogenase iron-sulfur-binding subunit: Z4207; xanthine dehydrogenase YagT iron-sulfur-binding subunit: yagT (Z0352).
(7) Xanthine => Urate. Xanthine + NAD+ + H2O <=> Urate + NADH + H+ (R02103, EC 1.17.1.4). Catalysed by xanthine dehydrogenase molybdenum-binding subunit: Z4205; xanthine dehydrogenase YagR molybdenum-binding subunit: yagR; xanthine dehydrogenase YagS FAD-binding subunit: yagS; xanthine dehydrogenase FAD-binding subunit: ygeT; xanthine dehydrogenase iron-sulfur-binding subunit: Z4207; xanthine dehydrogenase YagT iron-sulfur-binding subunit: yagT.

Guanine ribonucleotide biosynthesis, IMP => GDP,GTP (module M00050, complete in this genome):
(1) IMP => Xanthosine 5'-phosphate. IMP + NAD+ + H2O <=> Xanthosine 5'-phosphate + NADH + H+ (R01130, EC 1.1.1.205). Catalysed by IMP dehydrogenase: guaB (Z3772).
(2) Xanthosine 5'-phosphate => GMP. ATP + Xanthosine 5'-phosphate + Ammonia <=> AMP + Diphosphate + GMP (R01230, EC 6.3.5.2). Catalysed by GMP synthase (glutamine-hydrolysing): guaA (Z3771). Alternatively: ATP + Xanthosine 5'-phosphate + L-Glutamine + H2O <=> AMP + Diphosphate + GMP + L-Glutamate (R01231, EC 6.3.5.2). Catalysed by GMP synthase (glutamine-hydrolysing): guaA.
(3) GMP <=> GDP. ATP + GMP <=> ADP + GDP (R00332, EC 2.7.4.8). Catalysed by guanylate kinase: gmk (Z5074).
(4) GDP <=> GTP. ATP + GDP <=> ADP + GTP (R00330, EC 2.7.4.6). Catalysed by nucleoside-diphosphate kinase: ndk (Z3781).

Adenine ribonucleotide biosynthesis, IMP => ADP,ATP (module M00049, complete in this genome):
(1) IMP => N6-(1,2-Dicarboxyethyl)-AMP. GTP + IMP + L-Aspartate <=> GDP + Orthophosphate + N6-(1,2-Dicarboxyethyl)-AMP (R01135, EC 6.3.4.4). Catalysed by adenylosuccinate synthase: purA (Z5784).
(2) N6-(1,2-Dicarboxyethyl)-AMP => AMP. N6-(1,2-Dicarboxyethyl)-AMP <=> Fumarate + AMP (R01083, EC 4.3.2.2). Catalysed by adenylosuccinate lyase: purB.
(3) AMP <=> ADP. ATP + AMP <=> 2 ADP (R00127, EC 2.7.4.3). Catalysed by adenylate kinase: adk (Z0591).
(4) ADP <=> ATP. ATP + NDP <=> ADP + Nucleoside triphosphate (R00331, EC 2.7.4.6). Catalysed by nucleoside-diphosphate kinase: ndk.

Deoxyribonucleotide biosynthesis, ADP/GDP/CDP/UDP => dATP/dGTP/dCTP/dUTP (module M00053, complete in this genome):
(1) ADP => dADP. dADP + Thioredoxin disulfide + H2O <=> Thioredoxin + ADP (R02017, EC 1.17.4.1). Catalysed by ribonucleoside-diphosphate reductase alpha chain: nrdA (Z3489), nrdE (Z3977); ribonucleoside-diphosphate reductase beta chain: nrdB (Z3491), nrdF (Z3978).
(2) dADP <=> dATP. ATP + dADP <=> ADP + dATP (R01137, EC 2.7.4.6). Catalysed by nucleoside-diphosphate kinase: ndk.
(3) New starting compound: GDP => dGDP. dGDP + Thioredoxin disulfide + H2O <=> GDP + Thioredoxin (R02019, EC 1.17.4.1). Catalysed by ribonucleoside-diphosphate reductase alpha chain: nrdA, nrdE; ribonucleoside-diphosphate reductase beta chain: nrdB, nrdF.
(4) dGDP <=> dGTP. ATP + dGDP <=> ADP + dGTP (R01857, EC 2.7.4.6). Catalysed by nucleoside-diphosphate kinase: ndk.
(5) New starting compound: CDP => dCDP. dCDP + Thioredoxin disulfide + H2O <=> Thioredoxin + CDP (R02024, EC 1.17.4.1). Catalysed by ribonucleoside-diphosphate reductase alpha chain: nrdA, nrdE; ribonucleoside-diphosphate reductase beta chain: nrdB, nrdF.
(6) dCDP => dCTP. ATP + dCDP <=> ADP + dCTP (R02326, EC 2.7.4.6). Catalysed by nucleoside-diphosphate kinase: ndk.
(7) New starting compound: UDP => dUDP. dUDP + Thioredoxin disulfide + H2O <=> Thioredoxin + UDP (R02018, EC 1.17.4.1). Catalysed by ribonucleoside-diphosphate reductase alpha chain: nrdA, nrdE; ribonucleoside-diphosphate reductase beta chain: nrdB, nrdF.
(8) dUDP => dUTP. ATP + dUDP <=> ADP + dUTP (R02331, EC 2.7.4.6). Catalysed by nucleoside-diphosphate kinase: ndk.

Guanine ribonucleotide degradation, GMP => Urate (module M00959, complete in this genome):
(1) GMP => Guanosine. GMP + H2O <=> Guanosine + Orthophosphate (R01227, EC 3.1.3.5, 3.1.3.-). Catalysed by 5'-nucleotidase: nagD; 5'/3'-nucleotidase: surE; 5'-nucleotidase / UDP-sugar diphosphatase: ushA; GMP/IMP 5'-nucleotidase: yrfG.
(2) Guanosine <=> Guanine. Guanosine + Orthophosphate <=> Guanine + alpha-D-Ribose 1-phosphate (R02147, EC 2.4.2.1). Catalysed by purine-nucleoside phosphorylase: deoD; purine-nucleoside/S-methyl-5'-thioadenosine phosphorylase / adenosine deaminase: yfiH; purine/pyrimidine-nucleoside phosphorylase: yaiE.
(3) Guanine => Xanthine. Guanine + H2O <=> Xanthine + Ammonia (R01676, EC 3.5.4.3). Catalysed by guanine deaminase: ygfP (Z4222).
(4) Xanthine => Urate. Reaction R02103 (Z4205, yagR, yagS, ygeT, Z4207, yagT), as in step 7 of module M00958.

Further reactions:
- 5-Hydroxyisourate => 5-Hydroxy-2-oxo-4-ureido-2,5-dihydro-1H-imidazole-5-carboxylate. 5-Hydroxyisourate + H2O <=> 5-Hydroxy-2-oxo-4-ureido-2,5-dihydro-1H-imidazole-5-carboxylate (R06601, EC 3.5.2.17). Catalysed by 5-hydroxyisourate hydrolase: Z3062.
- (S)-Allantoin <=> Allantoate. (S)-Allantoin + H2O <=> Allantoate (R02425, EC 3.5.2.5). Catalysed by allantoinase: Z0666, Z0667.
- D-Ribose 5-phosphate => 5-Phospho-alpha-D-ribose 1-diphosphate. ATP + D-Ribose 5-phosphate <=> AMP + 5-Phospho-alpha-D-ribose 1-diphosphate (R01049, EC 2.7.6.1). Catalysed by ribose-phosphate pyrophosphokinase: prsA (Z1978).
- 1-(5'-Phosphoribosyl)-5-amino-4-imidazolecarboxamide <=> 5-Amino-4-imidazolecarboxyamide. 1-(5'-Phosphoribosyl)-5-amino-4-imidazolecarboxamide + Diphosphate <=> 5-Amino-4-imidazolecarboxyamide + 5-Phospho-alpha-D-ribose 1-diphosphate (R04378, EC 2.4.2.7). Catalysed by adenine phosphoribosyltransferase: apt (Z0586).
- AMP => Adenine. AMP + H2O <=> Adenine + D-Ribose 5-phosphate (R00182, EC 3.2.2.4). Catalysed by AMP nucleosidase: amn (Z3139); pyrimidine/purine-5'-nucleotide nucleosidase: ygdH (Z4112).
- Adenine => Hypoxanthine. Adenine + H2O <=> Hypoxanthine + Ammonia (R01244, EC 3.5.4.2). Catalysed by adenine deaminase: yicP (Z5155).
- Hypoxanthine => IMP. IMP + Diphosphate <=> Hypoxanthine + 5-Phospho-alpha-D-ribose 1-diphosphate (R01132, EC 2.4.2.8). Catalysed by hypoxanthine phosphoribosyltransferase: hpt (Z0136).
- Adenine <=> Deoxyadenosine. Deoxyadenosine + Orthophosphate <=> Adenine + 2-Deoxy-D-ribose 1-phosphate (R02557, EC 2.4.2.1). Catalysed by purine-nucleoside phosphorylase: deoD.
- dAMP <=> dADP. ATP + dAMP <=> ADP + dADP (R01547, EC 2.7.4.3). Catalysed by adenylate kinase: adk.
- dAMP <=> Deoxyadenosine. dAMP + H2O <=> Deoxyadenosine + Orthophosphate (R02088, EC 3.1.3.5, 3.1.3.89). Catalysed by 5'-nucleotidase: nagD; 5'/3'-nucleotidase: surE; 5'-deoxynucleotidase: Z3552; 5'-nucleotidase / UDP-sugar diphosphatase: ushA.
- Deoxyadenosine => Deoxyinosine. Deoxyadenosine + H2O <=> Deoxyinosine + Ammonia (R02556, EC 3.5.4.4). Catalysed by adenosine deaminase: add.
- Deoxyinosine <=> Hypoxanthine. Deoxyinosine + Orthophosphate <=> Hypoxanthine + 2-Deoxy-D-ribose 1-phosphate (R02748, EC 2.4.2.1). Catalysed by purine-nucleoside phosphorylase: deoD.
- AMP <=> Adenine. AMP + Diphosphate <=> Adenine + 5-Phospho-alpha-D-ribose 1-diphosphate (R00190, EC 2.4.2.7). Catalysed by adenine phosphoribosyltransferase: apt.
- Inosine <=> IMP. ATP + Inosine <=> ADP + IMP (R01131, EC 2.7.1.73). Catalysed by inosine kinase: gsk (Z0596).
- Adenosine <=> Adenine. Adenosine + Orthophosphate <=> Adenine + alpha-D-Ribose 1-phosphate (R01561, EC 2.4.2.1). Catalysed by purine-nucleoside phosphorylase: deoD; purine-nucleoside/S-methyl-5'-thioadenosine phosphorylase / adenosine deaminase: yfiH; purine/pyrimidine-nucleoside phosphorylase: yaiE.
- Xanthine => Xanthosine 5'-phosphate. Xanthosine 5'-phosphate + Diphosphate <=> Xanthine + 5-Phospho-alpha-D-ribose 1-diphosphate (R02142, EC 2.4.2.22, 2.4.2.8). Catalysed by hypoxanthine phosphoribosyltransferase: hpt; xanthine phosphoribosyltransferase: gpt (Z0299).
- Xanthosine 5'-phosphate => Xanthosine. Xanthosine 5'-phosphate + H2O <=> Xanthosine + Orthophosphate (R02719, EC 3.1.3.5). Catalysed by 5'-nucleotidase: nagD; 5'/3'-nucleotidase: surE; 5'-nucleotidase / UDP-sugar diphosphatase: ushA.
- Xanthosine <=> Xanthine. Xanthosine + Orthophosphate <=> Xanthine + alpha-D-Ribose 1-phosphate (R02297, EC 2.4.2.1). Catalysed by purine-nucleoside phosphorylase: deoD; purine/pyrimidine-nucleoside phosphorylase: yaiE.
- Allantoate => (S)-Ureidoglycine. Allantoate + H2O <=> (S)-Ureidoglycine + Ammonia + CO2 (R02423, EC 3.5.3.9). Catalysed by allantoate deiminase: ylbB (Z0671).
- (S)-Ureidoglycine => (S)-Ureidoglycolate. (S)-Ureidoglycine + H2O <=> (S)-Ureidoglycolate + Ammonia (R05554, EC 3.5.3.26). Catalysed by (S)-ureidoglycine aminohydrolase: ylbA (Z0670).
- (S)-Ureidoglycolate <=> Urea + Glyoxylate. (S)-Ureidoglycolate <=> Glyoxylate + Urea (R00776, EC 4.3.2.3). Catalysed by ureidoglycolate lyase: ybbT (Z0659).
- Urea => HCO3- + Ammonia. Urea + 2 H2O <=> HCO3- + 2 Ammonia (R13420, EC 3.5.1.5). Catalysed by urease subunit alpha: ureC (Z1145), ureC_2 (Z1584); urease subunit beta: ureB (Z1144), ureB_2 (Z1583); urease subunit gamma: ureA (Z1143), ureA_2 (Z1582).
- (S)-Ureidoglycolate => Oxalureate. (S)-Ureidoglycolate + NAD+ <=> Oxalureate + NADH + H+ (R02935, EC 1.1.1.350). Catalysed by ureidoglycolate dehydrogenase (NAD+): ylbC (Z0672).
- Oxalureate => Oxamate + Carbamoyl phosphate. Carbamoyl phosphate + Oxamate <=> Orthophosphate + Oxalureate (R02937, EC 2.1.3.5). Catalysed by oxamate carbamoyltransferase subunit AllF: fdrA (Z0673); oxamate carbamoyltransferase subunit AllG: ylbE (Z0674); oxamate carbamoyltransferase subunit AllH: ylbF (Z0675).
- Carbamoyl phosphate => HCO3- + Ammonia. ATP + Ammonia + HCO3- <=> ADP + Carbamoyl phosphate + H2O (R00150, EC 2.7.2.2). Catalysed by carbamate kinase: yahI (Z0412), arcC (Z0676), yqeA (Z4213).
- (S)-Ureidoglycolate => Oxalureate. (S)-Ureidoglycolate + NADP+ <=> Oxalureate + NADPH + H+ (R02936, EC 1.1.1.154). Catalysed by ureidoglycolate dehydrogenase (NAD+): ylbC.
- P1,P4-Bis(5'-adenosyl)tetraphosphate => ADP. P1,P4-Bis(5'-adenosyl)tetraphosphate + H2O <=> 2 ADP (R00125, EC 3.6.1.41). Catalysed by bis(5'-nucleosyl)-tetraphosphatase (symmetrical): apaH (Z0058).
- ATP => AMP. ATP + H2O <=> AMP + Diphosphate (R00087, EC 3.6.1.9). Catalysed by nucleoside triphosphate diphosphatase: mazG (Z4096).
- ATP => 3',5'-Cyclic AMP. ATP <=> 3',5'-Cyclic AMP + Diphosphate (R00089, EC 4.6.1.1). Catalysed by adenylate cyclase, class 1: cyaA (Z5322).
- 3',5'-Cyclic AMP => AMP. 3',5'-Cyclic AMP + H2O <=> AMP (R00191, EC 3.1.4.53). Catalysed by 3',5'-cyclic-AMP phosphodiesterase: icc (Z4389).
- ATP => dATP. ATP + Formate <=> dATP + CO2 + H2O (R11634, EC 1.1.98.6). Catalysed by ribonucleoside-triphosphate reductase (formate): nrdD (Z5848).
- GMP => IMP. IMP + Ammonia + NADP+ <=> GMP + NADPH + H+ (R01134, EC 1.7.1.7). Catalysed by GMP reductase: guaC (Z0114).
- GMP <=> Guanosine. ATP + Guanosine <=> ADP + GMP (R01228, EC 2.7.1.73). Catalysed by inosine kinase: gsk.
- Guanine => GMP. GMP + Diphosphate <=> Guanine + 5-Phospho-alpha-D-ribose 1-diphosphate (R01229, EC 2.4.2.22, 2.4.2.8). Catalysed by hypoxanthine phosphoribosyltransferase: hpt; xanthine phosphoribosyltransferase: gpt.
- dGTP => dGMP. dGTP + H2O <=> dGMP + Diphosphate (R01855, EC 3.6.1.-). Catalysed by XTP/dITP diphosphohydrolase: yggV (Z4299).
- dGMP <=> Deoxyguanosine. dGMP + H2O <=> Deoxyguanosine + Orthophosphate (R01968, EC 3.1.3.5, 3.1.3.89). Catalysed by 5'-nucleotidase: nagD; 5'/3'-nucleotidase: surE; 5'-deoxynucleotidase: Z3552; 5'-nucleotidase / UDP-sugar diphosphatase: ushA.
- dGMP <=> dGDP. ATP + dGMP <=> ADP + dGDP (R02090, EC 2.7.4.8). Catalysed by guanylate kinase: gmk.
- N6-Succino-2-amino-2'-deoxyadenylate => dZMP. N6-Succino-2-amino-2'-deoxyadenylate <=> dZMP + Fumarate (R12851, EC 4.3.2.2). Catalysed by adenylosuccinate lyase: purB.
- dZMP => dZDP. dZMP + ATP <=> dZDP + ADP (R12852, EC 2.7.4.8). Catalysed by guanylate kinase: gmk.
- dZDP => dZTP. dZDP + ATP <=> dZTP + ADP (R12853, EC 2.7.4.6). Catalysed by nucleoside-diphosphate kinase: ndk.
- Deoxyguanosine <=> Guanine. Deoxyguanosine + Orthophosphate <=> Guanine + 2-Deoxy-D-ribose 1-phosphate (R01969, EC 2.4.2.1). Catalysed by purine-nucleoside phosphorylase: deoD.
- dGTP => Deoxyguanosine. dGTP + H2O <=> Deoxyguanosine + Triphosphate (R01856, EC 3.1.5.1). Catalysed by dGTPase: dgt (Z0171).
- GTP => GMP. GTP + H2O <=> GMP + Diphosphate (R00426, EC 3.6.1.9). Catalysed by nucleoside triphosphate diphosphatase: mazG.
- GTP => Guanosine 3'-diphosphate 5'-triphosphate. ATP + GTP <=> AMP + Guanosine 3'-diphosphate 5'-triphosphate (R00429, EC 2.7.6.5). Catalysed by GTP pyrophosphokinase: relA (Z4099); GTP diphosphokinase / guanosine-3',5'-bis(diphosphate) 3'-diphosphatase: spoT (Z5076).
- Guanosine 3'-diphosphate 5'-triphosphate <=> Guanosine 3',5'-bis(diphosphate). Guanosine 3'-diphosphate 5'-triphosphate + H2O <=> Guanosine 3',5'-bis(diphosphate) + Orthophosphate (R03409, EC 3.6.1.11, 3.6.1.40). Catalysed by exopolyphosphatase / guanosine-5'-triphosphate,3'-diphosphate pyrophosphatase: ppx (Z3765), gppA (Z5289).
- Guanosine 3',5'-bis(diphosphate) <=> GDP. Guanosine 3',5'-bis(diphosphate) + H2O <=> GDP + Diphosphate (R00336, EC 3.1.7.2). Catalysed by GTP diphosphokinase / guanosine-3',5'-bis(diphosphate) 3'-diphosphatase: spoT.
- GTP => 3',5'-Cyclic GMP. GTP <=> 3',5'-Cyclic GMP + Diphosphate (R00434, EC 4.6.1.1). Catalysed by adenylate cyclase, class 1: cyaA.
- GTP => dGTP. GTP + Formate <=> dGTP + CO2 + H2O (R11633, EC 1.1.98.6). Catalysed by ribonucleoside-triphosphate reductase (formate): nrdD.
- ITP => IDP. ITP + H2O <=> IDP + Orthophosphate (R00719, EC 3.6.1.73). Catalysed by inosine/xanthosine triphosphatase: yjjX (Z5996).
- IDP <=> ITP. ATP + IDP <=> ADP + ITP (R00722, EC 2.7.4.6). Catalysed by nucleoside-diphosphate kinase: ndk.
- ITP => IMP. ITP + H2O <=> IMP + Diphosphate (R00720, EC 3.6.1.66). Catalysed by XTP/dITP diphosphohydrolase: yggV; nucleoside triphosphate diphosphatase: mazG.
- ADP-ribose => D-Ribose 5-phosphate. ADP-ribose + H2O <=> AMP + D-Ribose 5-phosphate (R01054, EC 3.6.1.13, 3.6.1.-). Catalysed by ADP-ribose diphosphatase: yqiE (Z4391); ADP compounds hydrolase: yrfE (Z4751).
- alpha-D-Ribose 1-phosphate <=> D-Ribose 5-phosphate (R01057, EC 5.4.2.2, 5.4.2.7). Catalysed by phosphoglucomutase: pgm (Z0837); phosphopentomutase: deoB (Z5985).
- XTP => Xanthosine 5'-phosphate. XTP + H2O <=> Xanthosine 5'-phosphate + Diphosphate (R02720, EC 3.6.1.66). Catalysed by XTP/dITP diphosphohydrolase: yggV.
- dIDP <=> dITP. ATP + dIDP <=> ADP + dITP (R03530, EC 2.7.4.6). Catalysed by nucleoside-diphosphate kinase: ndk.
- dITP => 2'-Deoxyinosine 5'-phosphate. dITP + H2O <=> 2'-Deoxyinosine 5'-phosphate + Diphosphate (R03531, EC 3.6.1.66). Catalysed by XTP/dITP diphosphohydrolase: yggV.
- 2',3'-Cyclic AMP => 3'-AMP. 2',3'-Cyclic AMP + H2O <=> 3'-AMP (R03537, EC 3.1.4.16). Catalysed by 2',3'-cyclic-nucleotide 2'-phosphodiesterase / 3'-nucleotidase: cpdB (Z5824).
- 3'-AMP => Adenosine. 3'-AMP + H2O <=> Adenosine + Orthophosphate (R01562, EC 3.1.3.6). Catalysed by 2',3'-cyclic-nucleotide 2'-phosphodiesterase / 3'-nucleotidase: cpdB; 5'/3'-nucleotidase: surE.
- 2',3'-Cyclic GMP => Guanosine 3'-phosphate. 2',3'-Cyclic GMP + H2O <=> Guanosine 3'-phosphate (R05135, EC 3.1.4.16). Catalysed by 2',3'-cyclic-nucleotide 2'-phosphodiesterase / 3'-nucleotidase: cpdB.
- Guanosine 3'-phosphate => Guanosine. Guanosine 3'-phosphate + H2O <=> Guanosine + Orthophosphate (R02148, EC 3.1.3.6). Catalysed by 2',3'-cyclic-nucleotide 2'-phosphodiesterase / 3'-nucleotidase: cpdB; 5'/3'-nucleotidase: surE.
- Sulfate => Adenylyl sulfate. ATP + Sulfate <=> Diphosphate + Adenylyl sulfate (R00529, EC 2.7.7.4). Catalysed by sulfate adenylyltransferase subunit 1: cysN (Z4059); sulfate adenylyltransferase subunit 2: cysD (Z4060).
- Adenylyl sulfate => 3'-Phosphoadenylyl sulfate. ATP + Adenylyl sulfate <=> ADP + 3'-Phosphoadenylyl sulfate (R00509, EC 2.7.1.25). Catalysed by adenylylsulfate kinase: cysC (Z4058).

Compounds on the reference map, across all species:
ATP; ADP; CO2; Ammonia; AMP; GDP; Glycine; DNA; GTP; RNA; Glyoxylate; 3'-Phosphoadenylyl sulfate; Adenosine 3',5'-bisphosphate; Sulfate; L-Glutamine; ITP; Urea; IDP; D-Ribose 5-phosphate; 5-Phospho-alpha-D-ribose 1-diphosphate; IMP; dATP; GMP; Adenine; Carbamoyl phosphate; dADP; Oxalate; Adenosine; Adenylyl sulfate; Guanine; Hypoxanthine; dGTP; HCO3-; Inosine; ADP-ribose; Deoxyguanosine; dAMP; dGDP; dGMP; Urate; Xanthine; Guanosine; Allantoate; Deoxyadenosine; 3',5'-Cyclic AMP; (S)-Ureidoglycolate; alpha-D-Ribose 1-phosphate; Xanthosine 5'-phosphate; XTP; Oxalureate; 3',5'-Cyclic GMP; Guanosine 3',5'-bis(diphosphate); P1,P4-Bis(5'-adenosyl)tetraphosphate; P1,P4-Bis(5'-guanosyl) tetraphosphate; dIDP; dITP; 3'-AMP; Oxamate; Xanthosine; (S)-Ureidoglycine; (R)(-)-Allantoin; (S)-Allantoin; 2',3'-Cyclic AMP; N-Formiminoglycine; 5-Phosphoribosylamine; Aminoimidazole ribotide; Adenosine tetraphosphate; Inosine 5'-tetraphosphate; N6-(1,2-Dicarboxyethyl)-AMP; 5'-Phosphoribosylglycinamide; 5-Amino-4-imidazolecarboxyamide; 5'-Phosphoribosyl-N-formylglycinamide; P1,P4-Bis(5'-xanthosyl) tetraphosphate; Guanosine 3'-diphosphate 5'-triphosphate; 2-(Formamido)-N1-(5'-phosphoribosyl)acetamidine; 1-(5'-Phosphoribosyl)-5-amino-4-imidazolecarboxamide; 1-(5'-Phosphoribosyl)-5-formamido-4-imidazolecarboxamide; 1-(5-Phospho-D-ribosyl)-5-amino-4-imidazolecarboxylate; 1-(5'-Phosphoribosyl)-5-amino-4-(N-succinocarboxamide)-imidazole; 5-Aminoimidazole; Deoxyinosine; Urate-3-ribonucleoside; 5-Ureido-4-imidazole carboxylate; 5-Amino-4-imidazole carboxylate; Acetyl adenylate; Guanosine 3'-phosphate; 2',3'-Cyclic GMP; Imidazolone; 2'-Deoxyinosine 5'-phosphate; P1,P3-Bis(5'-adenosyl) triphosphate; 5'-Benzoylphosphoadenosine; 5'-Butyrylphosphoinosine; 5-Hydroxyisourate; 5-Hydroxy-2-oxo-4-ureido-2,5-dihydro-1H-imidazole-5-carboxylate; 5-Carboxyamino-1-(5-phospho-D-ribosyl)imidazole; N6-Succino-2-amino-2'-deoxyadenylate; dZMP; dZDP; dZTP; 8-Hydroxyadenine; 2,8-Dihydroxyadenine

Modules complete in this genome:
- De novo purine biosynthesis, PRPP + glutamine => IMP (M00048)
- Adenine ribonucleotide biosynthesis, IMP => ADP,ATP (M00049)
- Guanine ribonucleotide biosynthesis, IMP => GDP,GTP (M00050)
- Deoxyribonucleotide biosynthesis, ADP/GDP/CDP/UDP => dATP/dGTP/dCTP/dUTP (M00053)
- PRPP biosynthesis, ribose-5P => PRPP (M00005)
- Guanine ribonucleotide degradation, GMP => Urate (M00959)
- Adenine ribonucleotide degradation, AMP => Urate (M00958)

Related pathways:
- Pentose phosphate pathway; Arginine biosynthesis; Alanine, aspartate and glutamate metabolism; Glycine, serine and threonine metabolism; Histidine metabolism; Glyoxylate and dicarboxylate metabolism; Thiamine metabolism; Riboflavin metabolism; Folate biosynthesis
